model_Cparapsilosis_Clean (Jeong-Ih-Shin/polymicrobial-otitis-gem): Glyoxylate and dicarboxylate metabolism
Organism: an organism or community that the file does not name
21 reactions and 28 genes.

reaction | equation | compartment | EC | gene rule | PMID
R00372__cyto: Glycine + 2-Oxoglutarate <=> Glyoxylate + L-Glutamate | C00037_Glycine + C00026_2-Oxoglutarate <=> C00048_Glyoxylate + C00025_L-Glutamate | cytoplasmic | 2.6.1.44, 2.6.1.4 | CPAR2_600400 | -
R00253__cyto: ATP + L-Glutamate + Ammonia => ADP + Orthophosphate + L-Glutamine | C00014_Ammonia + C00002_ATP + C00025_L-Glutamate => C00008_ADP + C00064_L-Glutamine + C00009_Orthophosphate | cytoplasmic | 6.3.1.2 | CPAR2_203350 | -
R00717__cyto: Glyoxylate + NADH + H+ => Glycolate + NAD+ | C00004_NADH + C00080_H+ + C00048_Glyoxylate => C00160_Glycolate + C00003_NAD+ | cytoplasmic | 1.1.1.29, 1.1.1.26 | CPAR2_207700 | -
R00342__cyto: (S)-Malate + NAD+ <=> Oxaloacetate + NADH + H+ | C00003_NAD+ + C00149_(S)-Malate <=> C00036_Oxaloacetate + C00004_NADH + C00080_H+ | cytoplasmic | 1.1.1.37, 1.1.1.299 | CPAR2_400470 or CPAR2_803750 or CPAR2_404310 | -
R01388__cyto: D-Glycerate + NAD+ <=> Hydroxypyruvate + NADH + H+ | C00003_NAD+ + C00258_D-Glycerate <=> C00004_NADH + C00168_Hydroxypyruvate + C00080_H+ | cytoplasmic | 1.1.1.81, 1.1.1.29, 1.1.1.26 | CPAR2_407610 or CPAR2_207700 | -
R00465__cyto: Glyoxylate + NADPH + H+ => Glycolate + NADP+ | C00005_NADPH + C00080_H+ + C00048_Glyoxylate => C00160_Glycolate + C00006_NADP+ | cytoplasmic | 1.1.1.79 | CPAR2_407610 | -
R01392__cyto: D-Glycerate + NADP+ <=> Hydroxypyruvate + NADPH + H+ | C00006_NADP+ + C00258_D-Glycerate <=> C00005_NADPH + C00168_Hydroxypyruvate + C00080_H+ | cytoplasmic | 1.1.1.81, 1.1.1.79 | CPAR2_407610 or CPAR2_407610 | -
R00351__cyto: Acetyl-CoA + H2O + Oxaloacetate => Citrate + CoA | C00024_Acetyl-CoA + C00036_Oxaloacetate + C00001 => C00158_Citrate + C00010_CoA | cytoplasmic | 2.3.3.16, 2.3.3.3 | - | -
R00235__cyto: ATP + Acetate + CoA => AMP + Diphosphate + Acetyl-CoA | C00002_ATP + C00010_CoA + C00033_Acetate => C00024_Acetyl-CoA + C00020_AMP + C00013_Diphosphate | cytoplasmic | 6.2.1.1 | CPAR2_405810 or CPAR2_106960 | -
R00472__cyto: Acetyl-CoA + H2O + Glyoxylate => (S)-Malate + CoA | C00024_Acetyl-CoA + C00048_Glyoxylate + C00001 => C00010_CoA + C00149_(S)-Malate | cytoplasmic | 2.3.3.9 | CPAR2_803890 | -
R00238__cyto: 2 Acetyl-CoA <=> CoA + Acetoacetyl-CoA | 2 C00024_Acetyl-CoA <=> C00010_CoA + C00332_Acetoacetyl-CoA | cytoplasmic | 2.3.1.9, 2.3.1.16 | CPAR2_800020 or CPAR2_212810 or CPAR2_503690 or CPAR2_212970 | -
R00519__cyto: Formate + NAD+ => H+ + CO2 + NADH | C00058_Formate + C00003_NAD+ => C00004_NADH + C00080_H+ + C00011 | cytoplasmic | 1.17.1.9 | CPAR2_110430 or CPAR2_203440 or CPAR2_806620 or CPAR2_203450 or CPAR2_200520 | -
R00519__mito: Formate + NAD+ => H+ + CO2 + NADH | C00003_NAD+ + C00058_Formate => C00011 + C00080_H+ + C00004_NADH | mitochondria | 1.17.1.9 | CPAR2_203450 or CPAR2_806620 or CPAR2_110430 or CPAR2_200520 or CPAR2_203440 | -
R00479__cyto: Isocitrate => Succinate + Glyoxylate | C00311_Isocitrate => C00042_Succinate + C00048_Glyoxylate | cytoplasmic | 4.1.3.1 | CPAR2_105270 | -
R00009__cyto: 2 Hydrogen peroxide => Oxygen + 2 H2O | 2 C00027_Hydrogen peroxide => C00007_Oxygen + 2 C00001 | cytoplasmic | 1.11.1.21, 1.11.1.6 | CPAR2_207780 or CPAR2_803850 | -
R01959__cyto: H2O + L-Formylkynurenine <=> L-Kynurenine + Formate | C00001 + C02700_L-Formylkynurenine <=> C00328_L-Kynurenine + C00058_Formate | cytoplasmic | 3.5.1.9 | CPAR2_700520 | -
R00524__cyto: Formamide + H2O => Formate + Ammonia | C00488_Formamide + C00001 => C00014_Ammonia + C00058_Formate | cytoplasmic | 3.5.1.49 | CPAR2_404920 | -
R00945__cyto: H2O + Glycine + 5,10-methylenetetrahydropteroyl tri-L-glutamate <=> L-Serine + Tetrahydropteroyltri-L-glutamate | C00037_Glycine + M8983_5,10-methylenetetrahydropteroyl tri-L-glutamate + C00001 <=> C00065_L-Serine + C04144_Tetrahydropteroyltri-L-glutamate | cytoplasmic | 2.1.2.1 | CPAR2_600480 or CPAR2_703640 | -
R01900__mito: Isocitrate <=> cis-Aconitate + H2O | C00311_Isocitrate <=> C00001 + C00417_cis-Aconitate | mitochondria | 2.7.1.53 | - | -
R01325__mito: Citrate <=> cis-Aconitate + H2O | C00158_Citrate <=> C00001 + C00417_cis-Aconitate | mitochondria | 4.2.1.3 | CPAR2_205700 | -
R00351__mito: Acetyl-CoA + H2O + Oxaloacetate => Citrate + CoA | C00001 + C00036_Oxaloacetate + C00024_Acetyl-CoA => C00158_Citrate + C00010_CoA | mitochondria | 2.3.3.1 | CPAR2_802010 | -

Genes: CPAR2_207700, CPAR2_803890, CPAR2_400470, CPAR2_803750, CPAR2_404310, CPAR2_600400, CPAR2_700520, CPAR2_205700, CPAR2_404920, CPAR2_407610, CPAR2_405810, CPAR2_106960, CPAR2_600480, CPAR2_703640, CPAR2_800020, CPAR2_212810, CPAR2_503690, CPAR2_212970, CPAR2_203350, CPAR2_110430, CPAR2_203440, CPAR2_806620, CPAR2_203450, CPAR2_200520, CPAR2_105270, CPAR2_207780, CPAR2_803850, CPAR2_802010